One subsystem of AGORA2 Mycobacterium avium subsp paratuberculosis S5, a genome-scale metabolic model of Mycobacterium avium subsp paratuberculosis S5, version 2.01: 19 reactions and 24 genes.
Reactions are grouped by the subsystem they have in other AGORA2 strains.

1. L-aspartate oxidase, EC 1.4.3.16
   L-aspartate + H2O + O2 -> Hydrogen peroxide + Ammonium + Oxaloacetate  (cytoplasm)
   Genes: D522_RS07885 or WP_003877727.1
   MetaNetX MNXR81763

2. L-aspartate oxidase, EC 1.4.3.16
   L-aspartate + Fumarate -> H+ + Iminoaspartate + Succinate  (cytoplasm)

3. quinolinate synthase, EC 4.1.99.-
   Dihydroxyacetone phosphate + Iminoaspartate -> 2 H2O + phosphate + quinolinate(2-)  (cytoplasm)
   Genes: 1247747.5.1687.peg
   MetaNetX MNXR84092

4. Nicotinate-Nucleotide Diphosphorylase (Carboxylating), EC 2.4.2.19
   2 H+ + 5-Phospho-alpha-D-ribose 1-diphosphate + quinolinate(2-) -> CO2 + Nicotinate D-ribonucleotide + Diphosphate  (cytoplasm)
   Genes: 1247747.5.1689.peg
   Rhea 12736; KEGG R03348; MetaNetX MNXR101980

5. Nicotinate-Nucleotide Adenylyltransferase, EC 2.7.7.1, 2.7.7.18
   ATP + H+ + Nicotinate D-ribonucleotide -> Deamino-NAD+ + Diphosphate  (cytoplasm)
   Genes: 1247747.5.2800.peg
   Rhea 22863; KEGG R03005; MetaNetX MNXR101978

6. NAD synthase (nh3), EC 6.3.1.5, 6.3.5.1
   ATP + Deamino-NAD+ + Ammonium -> AMP + H+ + NAD+ + Diphosphate  (cytoplasm)
   Genes: 1247747.5.2811.peg or 1247747.5.2812.peg
   Rhea 21191; KEGG R00189; MetaNetX MNXR101897

7. Nicotinate-nucleotide dimethylbenzimidazole phosphoribosyltransferase, EC 2.4.2.21
   5,6-Dimethylbenzimidazole + Nicotinate D-ribonucleotide -> N1-(5-Phospho-alpha-D-ribosyl)-5,6-dimethylbenzimidazole + H+ + Nicotinate  (cytoplasm)
   Genes: WP_003872278.1 or D522_RS11310
   MetaNetX MNXR3837

8. NAPRTase, EC 2.4.2.11
   H+ + Nicotinate + 5-Phospho-alpha-D-ribose 1-diphosphate -> Nicotinate D-ribonucleotide + Diphosphate  (cytoplasm)
   Genes: WP_003873200.1 or D522_RS04830
   MetaNetX MNXR101910

9. nucleotide phosphatase, EC 2.4.2.1
   H+ + Nicotinate + alpha-D-Ribose 1-phosphate <-> Nicotinate D-ribonucleoside + phosphate  (cytoplasm)
   Genes: D522_RS18170 or WP_003878986.1
   MetaNetX MNXR3856

10. L-aspartate oxidase, EC 1.4.3.16
   L-aspartate + O2 -> Hydrogen peroxide + H+ + Iminoaspartate  (cytoplasm)
   Genes: 1247747.5.1688.peg
   MetaNetX MNXR81767

11. NAD Kinase, EC 2.7.1.23
   ATP + NAD+ -> ADP + H+ + NADP+  (cytoplasm)
   Genes: D522_RS08485
   Rhea 18632; KEGG R00104; MetaNetX MNXR101882

12. NAD kinase (dTTP), EC 2.7.1.23
   dTTP + NAD+ -> dTDP + H+ + NADP+  (cytoplasm)
   Genes: D522_RS08485
   MetaNetX MNXR94325

13. NADP phosphatase, EC 3.1.3.-, 3.1.3.1, 3.1.3.2
   H2O + NADP+ -> NAD+ + phosphate  (cytoplasm)
   Genes: WP_003879019.1

14. nicotinamide-nucleotide adenylyltransferase, EC 2.7.7.1, 2.7.7.18
   ATP + H+ + NMN -> NAD+ + Diphosphate  (cytoplasm)
   Genes: D522_RS13035
   Rhea 21363; KEGG R00137; MetaNetX MNXR95841

15. NMN phosphatase, EC 3.1.3.2
   ADP + H+ + NMN -> ATP + N-Ribosylnicotinamide  (cytoplasm)
   Genes: D522_RS15310
   MetaNetX MNXR4644

16. Purine-Nucleoside Phosphorylase, EC 2.4.2.-, 2.4.2.1
   phosphate + N-Ribosylnicotinamide <-> H+ + Nicotinamide + alpha-D-Ribose 1-phosphate  (cytoplasm)
   Genes: D522_RS18170 or WP_003878986.1
   KEGG R02294; MetaNetX MNXR103048

17. nicotinamidase, EC 3.5.1.19
   H2O + Nicotinamide -> Nicotinate + Ammonium  (cytoplasm)
   Genes: D522_RS10425
   MetaNetX MNXR83458

18. NAD(P) transhydrogenase (B-specific), EC 1.6.1.1
   NAD+ + NADPH <-> NADH + NADP+  (cytoplasm)
   Genes: D522_RS14975 or D522_RS07155 or D522_RS18915 or D522_RS18925 or WP_003874195.1
   MetaNetX MNXR3771

19. NAD(P) transhydrogenase, EC 1.6.1.1
   2 H+ [extracellular] + NADH [cytoplasm] + NADP+ [cytoplasm] -> 2 H+ [cytoplasm] + NAD+ [cytoplasm] + NADPH [cytoplasm]
   Genes: ((WP_003874195.1 or D522_RS18925) and (D522_RS18915 or D522_RS07155)) or D522_RS14975
   MetaNetX MNXR5035

Subsystem: NAD metabolism